output_orthofinder_from_HS (PaulineGHG/aucomana): anaerobic energy metabolism (invertebrates, cytosol)
Organism: an organism or community that the file does not name
4 reactions and 8 genes.

1. alanine racemase
   L-alanine <-> D-alanine  (cytosol)
   Genes: (EC042_4421) or (EC042_1239)

2. aspartate transaminase
   L-aspartate + 2-oxoglutarate <-> oxaloacetate + L-glutamate  (cytosol)
   Genes: EC042_1019

3. malate/L-lactate dehydrogenase
   (S)-malate + NAD+ <-> oxaloacetate + NADH + H+  (cytosol)
   Genes: (EC042_1612) or (EC042_3521) or (EC042_0891)

4. pyruvate kinase I
   H+ + phosphoenolpyruvate + ADP -> ATP + pyruvate  (cytosol)
   Genes: (EC042_1843) or (EC042_2021)